Generic genome-scale metabolic model of Homo sapiens (QuantitativeBiology/ai-hackathon-humangem): Fructose and mannose metabolism
Organism: Homo sapiens
23 reactions and 27 genes.

reaction | equation | compartment | EC | gene rule | PMID
ATP:D-glyceraldehyde 3-phosphotransferase | ATP + glyceraldehyde → ADP + D-glyceraldehyde 3-phosphate + H+ | cytosol | 2.7.1.28 | - | 12125098
Aldehyde Reductase | D-glucitol + NAD+ ⇌ glucose + H+ + NADH | cytosol | 1.1.1.21 | - | 9537432
D-Glucitol:NADP+ 1-oxidoreductase | D-glucitol + NADP+ ⇌ glucose + H+ + NADPH | cytosol | 1.1.1.21 | AKR1B1 | -
D-Glucitol:NAD+ 2-oxidoreductase | D-glucitol + NAD+ ⇌ fructose + H+ + NADH | cytosol | 1.1.1.14 | SORD | -
ATP:D-fructose 1-phosphotransferase | ATP + fructose → ADP + fructose-1-phosphate + H+ | cytosol | 2.7.1.3 | KHK | 2996495, 7833921
D-fructose 1-phosphate D-glyceraldehyde-3-phosphate-lyase | DHAP + glyceraldehyde ⇌ fructose-1-phosphate | cytosol | 4.1.2.13 | ALDOC or ALDOB or ALDOA | 5114731, 5655259, 6054986
fructose phosphorylation | ATP + fructose → ADP + fructose-3-phosphate + H+ | cytosol | 2.7.1.- | FN3K or FGGY | -
ATP:D-fructose 6-phosphotransferase | ATP + fructose → ADP + fructose-6-phosphate + H+ | cytosol | 2.7.1.1 | HKDC1 or HK1 or HK2 or HK3 | 16906315, 7061426, 7150652, 8717435
6-phosphofructo-2-kinase (fructose-6-phosphate) | ATP + fructose-6-phosphate → ADP + fructose-2,6-bisphosphate + H+ | cytosol | 2.7.1.105 | PFKFB4 or PFKFB2 or PFKFB1 or PFKFB3 | 7506254, 7688733
beta-D-fructose-2,6-bisphosphate 2-phosphohydrolase | fructose-2,6-bisphosphate + H2O → fructose-6-phosphate + Pi | cytosol | 3.1.3.46, 3.1.3.11 | TIGAR or PFKFB4 or PFKFB2 or PFKFB1 or PFKFB3 | 11245921, 12379646, 15170386, 15581487, 16316985, 2837207
D-mannose-6-phosphate aldose-ketose-isomerase | fructose-6-phosphate ⇌ mannose-6-phosphate | cytosol | 5.3.1.8 | MPI | 10571009, 12231825, 15033941, 2085314, 7702210, 8381960
D-mannose 6-phosphate 1,6-phosphomutase | mannose-6-phosphate → mannose-1-phosphate | cytosol | 5.4.2.8 | PMM1 or PMM2 | 10593562, 12889654, 15361947
FAM20B glycosaminoglycan xylosylkinase (mannose-1-phosphate) | ATP + mannose-1-phosphate → ADP + D-mannose-1,6-bisphosphate + H+ | cytosol | 2.7.1.- | FAM20B | 10085245
GDP:D-mannose-1-phosphate guanylyltransferase | GDP + H+ + mannose-1-phosphate → GDP-mannose + Pi | cytosol | 2.7.7.22, 2.7.7.13 | GMPPA and GMPPB | 13876695
GDP-alpha-D-mannose 4,6-hydro-lyase (GDP-4-dehydro-alpha-D-rhamnose-forming) | GDP-mannose → GDP-4-dehydro-6-deoxy-D-mannose + H2O | cytosol | 4.2.1.47 | GMDS | 9893952
GDP-L-fucose:NADP+ 4-oxidoreductase (3,5-epimerizing) | GDP-4-dehydro-6-deoxy-D-mannose + H+ + NADH → GDP-L-fucose + NAD+ | cytosol | 1.1.1.271 | GFUS | 10410995, 2428310, 9603974
GDP-L-fucose:NADP+ 4-oxidoreductase (3,5-epimerizing) | GDP-4-dehydro-6-deoxy-D-mannose + H+ + NADPH → GDP-L-fucose + NADP+ | cytosol | 1.1.1.271 | GFUS | -
GTP:alpha-D-mannose-1-phosphate guanylyltransferase | GTP + H+ + mannose-1-phosphate → GDP-mannose + PPi | cytosol | 2.7.7.13 | GMPPA and GMPPB | 10025667, 8549746, 9451026
FAM20B glycosaminoglycan xylosylkinase (D-glucitol) | ATP + D-glucitol → ADP + H+ + sorbitol-3-phosphate | cytosol | 2.7.1.- | FAM20B | 2211634
ATP:6-deoxy-L-galactose 1-phosphotransferase | 6-deoxy-L-galactose + ATP ⇌ ADP + H+ + L-fucose-1-phosphate | cytosol | 2.7.1.52 | FCSK | 12056818, 12413479
GTP:beta-L-fucose-1-phosphate guanylyltransferase | GTP + H+ + L-fucose-1-phosphate → GDP-L-fucose + PPi | cytosol | 2.7.7.30 | FPGT | 5646162, 6251080
L-fucose aldose-ketose-isomerase | 6-deoxy-L-galactose → L-fuculose | cytosol | 5.3.1.25 | - | 457669, 5050937
ATP:D-mannose 6-phosphotransferase | ATP + mannose → ADP + H+ + mannose-6-phosphate | cytosol | 2.7.1.1 | HKDC1 or HK1 or HK2 or HK3 | 16906315, 7061426, 7150652, 8717435

Genes: PFKFB4, PFKFB2, PFKFB1, PFKFB3, KHK, SORD, AKR1B1, FAM20B, FN3K, FGGY, HKDC1, HK1, HK2, HK3, ALDOC, ALDOB, ALDOA, MPI, PMM1, PMM2, GMPPA, GMPPB, GMDS, GFUS, FPGT, FCSK, TIGAR